One subsystem of AGORA2 Paenibacillus sp GM2, a genome-scale metabolic model of Paenibacillus sp GM2, version 2.01: 14 reactions and 15 genes.
Reactions are grouped by the subsystem they have in other AGORA2 strains.

1. adenylsuccinate lyase, EC 4.3.2.2
   N6-(1,2-Dicarboxyethyl)-AMP ⇌ AMP + Fumarate  (cytoplasm)
   Genes: BN1360_RS02090 or BN1360_RS02090

2. adenylosuccinate lyase, EC 4.3.2.2
   (S)-2-[5-Amino-1-(5-phospho-D-ribosyl)imidazole-4-carboxamido]succinate ⇌ 5-Amino-1-(5-Phospho-D-ribosyl)imidazole-4-carboxamide + Fumarate  (cytoplasm)
   Genes: BN1360_RS02090

3. Phosphoribosylaminoimidazolecarboxamide Formyltransferase, EC 2.1.2.3
   10-Formyltetrahydrofolate + 5-Amino-1-(5-Phospho-D-ribosyl)imidazole-4-carboxamide ⇌ 5-Formamido-1-(5-phospho-D-ribosyl)imidazole-4-carboxamide + 5,6,7,8-Tetrahydrofolate  (cytoplasm)
   Genes: BN1360_RS02045

4. IMP Cyclohydrolase, EC 2.1.2.3, 3.5.4.10
   H2O + IMP ⇌ 5-Formamido-1-(5-phospho-D-ribosyl)imidazole-4-carboxamide  (cytoplasm)
   Genes: BN1360_RS02045

5. 1-(5-Phosphoribosyl)-5-amino-4-imidazolecarboxamide:pyrophosphate phosphoribosyltransferase
   5-Amino-4-imidazolecarboxyamide + 5-Phospho-alpha-D-ribose 1-diphosphate → 5-Amino-1-(5-Phospho-D-ribosyl)imidazole-4-carboxamide + H+ + Diphosphate  (cytoplasm)
   Genes: BN1360_RS10430

6. phosphoribosylaminoimidazole carboxylase (mutase rxn), EC 5.4.99.18
   5-amino-1-(5-phospho-D-ribosyl)imidazole-4-carboxylate ⇌ 5-phosphoribosyl-5-carboxyaminoimidazole  (cytoplasm)
   Genes: BN1360_RS02100

7. Glutamine Phosphoribosyldiphosphate Amidotransferase, EC 2.4.2.14
   L-glutamine + H2O + 5-Phospho-alpha-D-ribose 1-diphosphate → L-glutamate + Diphosphate + 5-Phospho-beta-D-ribosylamine  (cytoplasm)
   Genes: BN1360_RS02065

8. phosphoribosylglycinamide synthetase, EC 6.3.4.13
   ATP + Glycine + 5-Phospho-beta-D-ribosylamine → ADP + N1-(5-Phospho-D-ribosyl)glycinamide + H+ + phosphate  (cytoplasm)
   Genes: BN1360_RS02040

9. phosphoribosylglycinamide formyltransferase, irreversible, EC 2.1.2.2
   10-Formyltetrahydrofolate + N1-(5-Phospho-D-ribosyl)glycinamide → N2-Formyl-N1-(5-phospho-D-ribosyl)glycinamide + H+ + 5,6,7,8-Tetrahydrofolate  (cytoplasm)
   Genes: BN1360_RS02055 or BN1360_RS02050

10. Phosphoribosylformylglycinamidine Synthase, EC 6.3.5.3
   ATP + N2-Formyl-N1-(5-phospho-D-ribosyl)glycinamide + L-glutamine + H2O → ADP + 2-(Formamido)-N1-(5-phospho-D-ribosyl)acetamidine + L-glutamate + H+ + phosphate  (cytoplasm)
   Genes: BN1360_RS02080 and BN1360_RS02070 and BN1360_RS02075

11. phosphoribosylaminoimidazole synthase, EC 6.3.3.1
   ATP + 2-(Formamido)-N1-(5-phospho-D-ribosyl)acetamidine → ADP + 5-amino-1-(5-phospho-D-ribosyl)imidazole + 2 H+ + phosphate  (cytoplasm)
   Genes: BN1360_RS02060

12. phosphoribosylaminoimidazole carboxylase, EC 6.3.4.18
   5-amino-1-(5-phospho-D-ribosyl)imidazole + ATP + Bicarbonate → 5-phosphoribosyl-5-carboxyaminoimidazole + ADP + H+ + phosphate  (cytoplasm)
   Genes: BN1360_RS02095

13. GAR transformylase-T, EC 2.1.2.-
   ATP + Formate + N1-(5-Phospho-D-ribosyl)glycinamide → ADP + N2-Formyl-N1-(5-phospho-D-ribosyl)glycinamide + H+ + phosphate  (cytoplasm)
   Genes: BN1360_RS19995

14. phosphoribosylaminoimidazolesuccinocarboxamide synthase, EC 6.3.2.6
   5-amino-1-(5-phospho-D-ribosyl)imidazole-4-carboxylate + L-aspartate + ATP → (S)-2-[5-Amino-1-(5-phospho-D-ribosyl)imidazole-4-carboxamido]succinate + ADP + H+ + phosphate  (cytoplasm)
   Genes: BN1360_RS02085

Subsystem: Purine synthesis